A KEGG organism pathway
Organism: Cedecea davisae (Prokaryotes > Bacteria > Enterobacteria > Cedecea)
The steps and any description are KEGG's general ones. This genome's genes are matched to them by orthology.
Only part of this genome's gene assignments is listed here.

[Reaction sequence 1 (genes listed for only part of it)]
Step 1: L-Aspartate => 4-Phospho-L-aspartate. ATP + L-Aspartate <=> ADP + 4-Phospho-L-aspartate (R00480, EC 2.7.2.4). Catalysed by aspartate kinase: lysC (ACG1VR_21630); bifunctional aspartokinase / homoserine dehydrogenase 1: thrA (ACG1VR_19660).
Step 2: 4-Phospho-L-aspartate => L-Aspartate 4-semialdehyde. L-Aspartate 4-semialdehyde + Orthophosphate + NADP+ <=> 4-Phospho-L-aspartate + NADPH + H+ (R02291, EC 1.2.1.11). Catalysed by aspartate-semialdehyde dehydrogenase: asd (ACG1VR_01115).
Step 3: L-Aspartate 4-semialdehyde => (2S,4S)-4-Hydroxy-2,3,4,5-tetrahydrodipicolinate. Reaction R10147.
Step 4: (2S,4S)-4-Hydroxy-2,3,4,5-tetrahydrodipicolinate => 2,3,4,5-Tetrahydrodipicolinate. 2,3,4,5-Tetrahydrodipicolinate + NAD+ + H2O <=> (2S,4S)-4-Hydroxy-2,3,4,5-tetrahydrodipicolinate + NADH + H+ (R04198, EC 1.17.1.8). Catalysed by 4-hydroxy-tetrahydrodipicolinate reductase: dapB (ACG1VR_19555). Alternatively: 2,3,4,5-Tetrahydrodipicolinate + NADP+ + H2O <=> (2S,4S)-4-Hydroxy-2,3,4,5-tetrahydrodipicolinate + NADPH + H+ (R04199, EC 1.17.1.8). Catalysed by 4-hydroxy-tetrahydrodipicolinate reductase: dapB.
Step 5: 2,3,4,5-Tetrahydrodipicolinate => N-Succinyl-2-L-amino-6-oxoheptanedioate. Succinyl-CoA + 2,3,4,5-Tetrahydrodipicolinate + H2O <=> CoA + N-Succinyl-2-L-amino-6-oxoheptanedioate (R04365, EC 2.3.1.117). Catalysed by 2,3,4,5-tetrahydropyridine-2,6-dicarboxylate N-succinyltransferase: dapD (ACG1VR_18980).
Step 6: N-Succinyl-2-L-amino-6-oxoheptanedioate => N-Succinyl-LL-2,6-diaminoheptanedioate. Reaction R04475.
Step 7: N-Succinyl-LL-2,6-diaminoheptanedioate => LL-2,6-Diaminoheptanedioate. N-Succinyl-LL-2,6-diaminoheptanedioate + H2O <=> Succinate + LL-2,6-Diaminoheptanedioate (R02734, EC 3.5.1.18). Catalysed by succinyl-diaminopimelate desuccinylase: dapE (ACG1VR_06090).
Step 8: LL-2,6-Diaminoheptanedioate <=> meso-2,6-Diaminoheptanedioate (R02735, EC 5.1.1.7). Catalysed by diaminopimelate epimerase: dapF (ACG1VR_22070).
Step 9: meso-2,6-Diaminoheptanedioate => L-Lysine. Reaction R00451.

[Reaction sequence 2 (genes listed for only part of it)]
Step 1: D-Fructose 6-phosphate + D-Glyceraldehyde 3-phosphate <=> D-Erythrose 4-phosphate + D-Xylulose 5-phosphate (R01067, EC 2.2.1.1). Catalysed by transketolase: tkt (ACG1VR_03295).
Step 2: D-Erythrose 4-phosphate + D-Fructose 6-phosphate <=> Sedoheptulose 7-phosphate + D-Glyceraldehyde 3-phosphate. Reaction R08575.
Step 3: Sedoheptulose 7-phosphate + D-Glyceraldehyde 3-phosphate <=> D-Ribose 5-phosphate + D-Xylulose 5-phosphate (R01641, EC 2.2.1.1). Catalysed by transketolase: tkt.
Step 4: D-Xylulose 5-phosphate <=> D-Ribulose 5-phosphate. Reaction R01529.
Step 5: D-Ribulose 5-phosphate <=> D-Ribose 5-phosphate. D-Ribose 5-phosphate <=> D-Ribulose 5-phosphate (R01056, EC 5.3.1.6). Catalysed by ribose 5-phosphate isomerase A: rpiA (ACG1VR_03360).

[Reaction sequence 3 (genes listed for only part of it)]
Step 1: Oxaloacetate + Acetyl-CoA => Citrate. Reaction R00351.
Step 2: Citrate => Isocitrate. Citrate <=> cis-Aconitate + H2O (R01325, EC 4.2.1.3). Catalysed by aconitate hydratase 2 / 2-methylisocitrate dehydratase: acnB (ACG1VR_19160). Then: Isocitrate <=> cis-Aconitate + H2O (R01900, EC 4.2.1.3). Catalysed by aconitate hydratase 2 / 2-methylisocitrate dehydratase: acnB. Alternatively: Citrate <=> Isocitrate (R01324, EC 4.2.1.3). Catalysed by aconitate hydratase 2 / 2-methylisocitrate dehydratase: acnB.
Step 3: Isocitrate => 2-Oxoglutarate. Isocitrate + NADP+ <=> Oxalosuccinate + NADPH + H+ (R01899, EC 1.1.1.42). Catalysed by isocitrate dehydrogenase: icd (ACG1VR_14310). Then: Oxalosuccinate <=> 2-Oxoglutarate + CO2 (R00268, EC 1.1.1.42). Catalysed by isocitrate dehydrogenase: icd. Alternatively: Isocitrate + NADP+ <=> 2-Oxoglutarate + CO2 + NADPH + H+ (R00267, EC 1.1.1.42). Catalysed by isocitrate dehydrogenase: icd.

[Reaction sequence 4 (genes listed for only part of it)]
Step 1: L-Aspartate => 4-Phospho-L-aspartate. Reaction R00480 (lysC, thrA), as in step 1 of reaction sequence 1.
Step 2: 4-Phospho-L-aspartate => L-Aspartate 4-semialdehyde. Reaction R02291 (asd), as in step 2 of reaction sequence 1.
Step 3: L-Aspartate 4-semialdehyde => L-Homoserine. L-Homoserine + NAD+ <=> L-Aspartate 4-semialdehyde + NADH + H+ (R01773, EC 1.1.1.3). Catalysed by bifunctional aspartokinase / homoserine dehydrogenase 1: thrA. Alternatively: L-Homoserine + NADP+ <=> L-Aspartate 4-semialdehyde + NADPH + H+ (R01775, EC 1.1.1.3). Catalysed by bifunctional aspartokinase / homoserine dehydrogenase 1: thrA.
Step 4: L-Homoserine => O-Succinyl-L-homoserine. Reaction R01777.
Step 5: O-Succinyl-L-homoserine => L-Cystathionine. O-Succinyl-L-homoserine + L-Cysteine <=> L-Cystathionine + Succinate (R03260, EC 2.5.1.48). Catalysed by cystathionine gamma-synthase: metB (ACG1VR_22420).
Step 6: From the product of step 3: L-Homoserine => O-Phospho-L-homoserine. ATP + L-Homoserine <=> ADP + O-Phospho-L-homoserine (R01771, EC 2.7.1.39). Catalysed by homoserine kinase: thrB (ACG1VR_19655).
Step 7: O-Phospho-L-homoserine => L-Cystathionine. Reaction R13363.
Step 8: L-Cystathionine => L-Homocysteine. L-Cystathionine + H2O <=> L-Homocysteine + Ammonia + Pyruvate (R01286, EC 4.4.1.13). Catalysed by cysteine-S-conjugate beta-lyase: metC (ACG1VR_02695), metC (ACG1VR_02950).
Step 9: L-Homocysteine => L-Methionine. Reaction R00946 or R04405.

[Reaction sequence 5 (genes listed for only part of it)]
Step 1: Glycerone phosphate <=> D-Glyceraldehyde 3-phosphate. D-Glyceraldehyde 3-phosphate <=> Glycerone phosphate (R01015, EC 5.3.1.1). Catalysed by triosephosphate isomerase (TIM): tpiA (ACG1VR_22505).
Step 2: D-Glyceraldehyde 3-phosphate <=> 3-Phospho-D-glyceroyl phosphate. D-Glyceraldehyde 3-phosphate + Orthophosphate + NAD+ <=> 3-Phospho-D-glyceroyl phosphate + NADH + H+ (R01061, EC 1.2.1.12). Catalysed by glyceraldehyde 3-phosphate dehydrogenase (phosphorylating): gap (ACG1VR_09770), gapA (ACG1VR_14080).
Step 3: 3-Phospho-D-glyceroyl phosphate <=> 3-Phospho-D-glycerate. ATP + 3-Phospho-D-glycerate <=> ADP + 3-Phospho-D-glyceroyl phosphate (R01512, EC 2.7.2.3). Catalysed by phosphoglycerate kinase: pgk (ACG1VR_03305).
Step 4: 3-Phospho-D-glycerate <=> 2-Phospho-D-glycerate. 2-Phospho-D-glycerate <=> 3-Phospho-D-glycerate (R01518, EC 5.4.2.11). Catalysed by 2,3-bisphosphoglycerate-dependent phosphoglycerate mutase: gpmA (ACG1VR_16680); 2,3-bisphosphoglycerate-dependent phosphoglycerate mutase: gpmB (ACG1VR_19730).
Step 5: 2-Phospho-D-glycerate <=> Phosphoenolpyruvate. Reaction R00658.
Step 6: Phosphoenolpyruvate => Pyruvate. ATP + Pyruvate <=> ADP + Phosphoenolpyruvate (R00200, EC 2.7.1.40). Catalysed by pyruvate kinase: pyk (ACG1VR_09305), pykF (ACG1VR_13515).

[Reaction sequence 6]
Step 1: Chorismate <=> Prephenate (R01715, EC 5.4.99.5). Catalysed by chorismate mutase / prephenate dehydratase: pheA (ACG1VR_04835); chorismate mutase / prephenate dehydrogenase: tyrA (ACG1VR_04825).
Step 2: Prephenate => Phenylpyruvate. Prephenate <=> Phenylpyruvate + H2O + CO2 (R01373, EC 4.2.1.51). Catalysed by chorismate mutase / prephenate dehydratase: pheA.
Step 3: Phenylpyruvate => L-Phenylalanine. L-Phenylalanine + 2-Oxoglutarate <=> Phenylpyruvate + L-Glutamate (R00694, EC 2.6.1.1, 2.6.1.9). Catalysed by aspartate aminotransferase: ACG1VR_15635; histidinol-phosphate aminotransferase: hisC (ACG1VR_07910).

[Reaction sequence 7]
Step 1: Chorismate => Prephenate. Reaction R01715 (pheA, tyrA), as in step 1 of reaction sequence 6.
Step 2: Prephenate => 3-(4-Hydroxyphenyl)pyruvate. Prephenate + NAD+ <=> 3-(4-Hydroxyphenyl)pyruvate + CO2 + NADH + H+ (R01728, EC 1.3.1.12). Catalysed by chorismate mutase / prephenate dehydrogenase: tyrA.
Step 3: 3-(4-Hydroxyphenyl)pyruvate => L-Tyrosine. L-Tyrosine + 2-Oxoglutarate <=> 3-(4-Hydroxyphenyl)pyruvate + L-Glutamate (R00734, EC 2.6.1.1, 2.6.1.9). Catalysed by aspartate aminotransferase: ACG1VR_15635; histidinol-phosphate aminotransferase: hisC.

[Reaction sequence 8 (genes listed for only part of it)]
Step 1: L-Glutamate => N-Acetyl-L-glutamate. Acetyl-CoA + L-Glutamate <=> CoA + N-Acetyl-L-glutamate (R00259, EC 2.3.1.1). Catalysed by amino-acid N-acetyltransferase: argA (ACG1VR_03765).
Step 2: N-Acetyl-L-glutamate => N-Acetyl-L-glutamate 5-phosphate. ATP + N-Acetyl-L-glutamate <=> ADP + N-Acetyl-L-glutamate 5-phosphate (R02649, EC 2.7.2.8). Catalysed by acetylglutamate kinase: argB (ACG1VR_22380).
Step 3: N-Acetyl-L-glutamate 5-phosphate => N-Acetyl-L-glutamate 5-semialdehyde. N-Acetyl-L-glutamate 5-semialdehyde + Orthophosphate + NADP+ <=> N-Acetyl-L-glutamate 5-phosphate + NADPH + H+ (R03443, EC 1.2.1.38). Catalysed by N-acetyl-gamma-glutamyl-phosphate reductase: argC (ACG1VR_22385).
Step 4: N-Acetyl-L-glutamate 5-semialdehyde => N-Acetylornithine. Reaction R02283.
Step 5: N-Acetylornithine => L-Ornithine. Reaction R00669 or R02282.

[Reaction sequence 9 (genes listed for only part of it)]
Step 1: 3-Phospho-D-glycerate <=> 3-Phosphonooxypyruvate. Reaction R01513.
Step 2: 3-Phosphonooxypyruvate <=> O-Phospho-L-serine. O-Phospho-L-serine + 2-Oxoglutarate <=> 3-Phosphonooxypyruvate + L-Glutamate (R04173, EC 2.6.1.52). Catalysed by phosphoserine aminotransferase: serC (ACG1VR_15735).
Step 3: O-Phospho-L-serine => L-Serine. O-Phospho-L-serine + H2O <=> L-Serine + Orthophosphate (R00582, EC 3.1.3.3). Catalysed by phosphoserine phosphatase: serB (ACG1VR_19765).

[Reaction sequence 10 (genes listed for only part of it)]
Step 1: L-Glutamate => L-Glutamyl 5-phosphate. ATP + L-Glutamate <=> ADP + L-Glutamyl 5-phosphate (R00239, EC 2.7.2.11). Catalysed by glutamate 5-kinase: proB (ACG1VR_18600).
Step 2: L-Glutamyl 5-phosphate => L-Glutamate 5-semialdehyde. L-Glutamate 5-semialdehyde + Orthophosphate + NADP+ <=> L-Glutamyl 5-phosphate + NADPH + H+ (R03313, EC 1.2.1.41). Catalysed by glutamate-5-semialdehyde dehydrogenase: proA (ACG1VR_18595).
Step 3: L-Glutamate 5-semialdehyde => (S)-1-Pyrroline-5-carboxylate. L-Glutamate 5-semialdehyde <=> (S)-1-Pyrroline-5-carboxylate + H2O (R03314). Non-enzymatic.
Step 4: (S)-1-Pyrroline-5-carboxylate => L-Proline. Reaction R01251.

[Reaction sequence 11 (genes listed for only part of it)]
Step 1: Carbamoyl phosphate + L-Ornithine => L-Citrulline. Carbamoyl phosphate + L-Ornithine <=> Orthophosphate + L-Citrulline (R01398, EC 2.1.3.3). Catalysed by ornithine carbamoyltransferase: argF (ACG1VR_02405), argF (ACG1VR_02420).
Step 2: L-Citrulline + L-Aspartate => N-(L-Arginino)succinate. Reaction R01954.
Step 3: N-(L-Arginino)succinate => L-Arginine + Fumarate. N-(L-Arginino)succinate <=> Fumarate + L-Arginine (R01086, EC 4.3.2.1). Catalysed by argininosuccinate lyase: argH (ACG1VR_22370).

[Further reactions]
- Pyruvate => (S)-2-Acetolactate. (S)-2-Acetolactate + CO2 <=> 2 Pyruvate (R00226, EC 2.2.1.6). Catalysed by acetolactate synthase I/III small subunit: ilvN (ACG1VR_19345); acetolactate synthase II small subunit: ilvM (ACG1VR_22275).
- 2-Oxobutanoate => (S)-2-Aceto-2-hydroxybutanoate. Pyruvate + 2-Oxobutanoate <=> (S)-2-Aceto-2-hydroxybutanoate + CO2 (R08648, EC 2.2.1.6). Catalysed by acetolactate synthase I/III small subunit: ilvN; acetolactate synthase II small subunit: ilvM.
- Phosphoenolpyruvate + D-Erythrose 4-phosphate => 2-Dehydro-3-deoxy-D-arabino-heptonate 7-phosphate. Phosphoenolpyruvate + D-Erythrose 4-phosphate + H2O <=> 2-Dehydro-3-deoxy-D-arabino-heptonate 7-phosphate + Orthophosphate (R01826, EC 2.5.1.54). Catalysed by 3-deoxy-7-phosphoheptulonate synthase: aroF (ACG1VR_04820), aroH (ACG1VR_13640), aroG (ACG1VR_16685).
- 2-Dehydro-3-deoxy-D-arabino-heptonate 7-phosphate => 3-Dehydroquinate. 2-Dehydro-3-deoxy-D-arabino-heptonate 7-phosphate <=> 3-Dehydroquinate + Orthophosphate (R03083, EC 4.2.3.4). Catalysed by 3-dehydroquinate synthase: aroB (ACG1VR_01315).
- 3-Dehydroquinate => 3-Dehydroshikimate. 3-Dehydroquinate <=> 3-Dehydroshikimate + H2O (R03084, EC 4.2.1.10). Catalysed by 3-dehydroquinate dehydratase II: aroQ (ACG1VR_01870).
- L-Threonine => 2-Oxobutanoate. L-Threonine <=> 2-Oxobutanoate + Ammonia (R00996, EC 4.3.1.19). Catalysed by threonine dehydratase: tdcB (ACG1VR_03320), ilvA (ACG1VR_22260).
- L-Methionine => S-Adenosyl-L-methionine. Orthophosphate + Diphosphate + S-Adenosyl-L-methionine <=> ATP + L-Methionine + H2O (R00177, EC 2.5.1.6). Catalysed by S-adenosylmethionine synthetase: metK (ACG1VR_03185).
- S-Adenosyl-L-homocysteine => S-Ribosyl-L-homocysteine. S-Adenosyl-L-homocysteine + H2O <=> S-Ribosyl-L-homocysteine + Adenine (R00194, EC 3.2.2.9). Catalysed by adenosylhomocysteine nucleosidase: mtnN (ACG1VR_19000).
- Chorismate => Anthranilate. Chorismate + Ammonia <=> Anthranilate + Pyruvate + H2O (R00985, EC 4.1.3.27). Catalysed by anthranilate synthase component I: ACG1VR_10660.
- Chorismate => Anthranilate. Chorismate + L-Glutamine <=> Anthranilate + Pyruvate + L-Glutamate (R00986, EC 4.1.3.27). Catalysed by anthranilate synthase component I: ACG1VR_10660.
- D-Fructose 6-phosphate <=> D-Fructose 1,6-bisphosphate. ATP + D-Fructose 6-phosphate <=> ADP + D-Fructose 1,6-bisphosphate (R00756, EC 2.7.1.11). Catalysed by 6-phosphofructokinase 1: pfkA (ACG1VR_22520).
- (R)-2-Methylmalate => 2-Methylmaleate. (R)-2-Methylmalate <=> 2-Methylmaleate + H2O (R03896, EC 4.2.1.35). Catalysed by 3-isopropylmalate/(R)-2-methylmalate dehydratase small subunit: leuD (ACG1VR_19380).
- 2-Methylmaleate => D-erythro-3-Methylmalate. 2-Methylmaleate + H2O <=> D-erythro-3-Methylmalate (R03898, EC 4.2.1.35). Catalysed by 3-isopropylmalate/(R)-2-methylmalate dehydratase small subunit: leuD.
- D-erythro-3-Methylmalate => 2-Oxobutanoate. 2-Oxobutanoate + CO2 + NADH + H+ <=> D-erythro-3-Methylmalate + NAD+ (R00994, EC 1.1.1.85). Catalysed by 3-isopropylmalate dehydrogenase: leuB (ACG1VR_19370).
- L-Arogenate => L-Phenylalanine. L-Arogenate <=> L-Phenylalanine + H2O + CO2 (R00691, EC 4.2.1.51). Catalysed by chorismate mutase / prephenate dehydratase: pheA.
- L-Serine => O-Acetyl-L-serine. L-Serine + Acetyl-CoA <=> O-Acetyl-L-serine + CoA (R00586, EC 2.3.1.30). Catalysed by serine O-acetyltransferase: cysE (ACG1VR_22550).
- D-Ribose 5-phosphate => 5-Phospho-alpha-D-ribose 1-diphosphate. ATP + D-Ribose 5-phosphate <=> AMP + 5-Phospho-alpha-D-ribose 1-diphosphate (R01049, EC 2.7.6.1). Catalysed by ribose-phosphate pyrophosphokinase: prs (ACG1VR_10070).
- D-erythro-1-(Imidazol-4-yl)glycerol 3-phosphate => 3-(Imidazol-4-yl)-2-oxopropyl phosphate. D-erythro-1-(Imidazol-4-yl)glycerol 3-phosphate <=> 3-(Imidazol-4-yl)-2-oxopropyl phosphate + H2O (R03457, EC 4.2.1.19). Catalysed by imidazoleglycerol-phosphate dehydratase / histidinol-phosphatase: hisB (ACG1VR_07905).
- 3-(Imidazol-4-yl)-2-oxopropyl phosphate => L-Histidinol phosphate. L-Histidinol phosphate + 2-Oxoglutarate <=> 3-(Imidazol-4-yl)-2-oxopropyl phosphate + L-Glutamate (R03243, EC 2.6.1.9). Catalysed by histidinol-phosphate aminotransferase: hisC.
- L-Histidinol phosphate => L-Histidinol. L-Histidinol phosphate + H2O <=> L-Histidinol + Orthophosphate (R03013, EC 3.1.3.15). Catalysed by imidazoleglycerol-phosphate dehydratase / histidinol-phosphatase: hisB.
- alpha-Isopropylmalate => (2R,3S)-3-Isopropylmalate. (2R,3S)-3-Isopropylmalate <=> alpha-Isopropylmalate (R10170, EC 4.2.1.33). Catalysed by 3-isopropylmalate/(R)-2-methylmalate dehydratase small subunit: leuD.
- (2R,3S)-3-Isopropylmalate => 4-Methyl-2-oxopentanoate. (2R,3S)-3-Isopropylmalate + NAD+ <=> 4-Methyl-2-oxopentanoate + CO2 + NADH + H+ (R10052, EC 1.1.1.85). Catalysed by 3-isopropylmalate dehydrogenase: leuB.
- L-Aspartate <=> Oxaloacetate. L-Aspartate + 2-Oxoglutarate <=> Oxaloacetate + L-Glutamate (R00355, EC 2.6.1.1). Catalysed by aspartate aminotransferase: ACG1VR_15635.
- L-Aspartate => L-Asparagine. ATP + L-Aspartate + L-Glutamine + H2O <=> AMP + Diphosphate + L-Asparagine + L-Glutamate (R00578, EC 6.3.5.4). Catalysed by asparagine synthase (glutamine-hydrolysing): asnB (ACG1VR_16990).
- L-Glutamate => L-Glutamine. ATP + L-Glutamate + Ammonia <=> ADP + Orthophosphate + L-Glutamine (R00253, EC 6.3.1.2). Catalysed by glutamine synthetase: glnA (ACG1VR_22795).
- L-Glutamine => L-Glutamate. 2 L-Glutamate + NADP+ <=> L-Glutamine + 2-Oxoglutarate + NADPH + H+ (R00114, EC 1.4.1.13). Catalysed by glutamate synthase (NADPH) large chain: gltB (ACG1VR_02025).
- L-Threonine <=> Glycine. L-Threonine <=> Glycine + Acetaldehyde (R00751, EC 4.1.2.48). Catalysed by threonine aldolase: ltaE (ACG1VR_15900).
- L-Serine => Pyruvate. L-Serine <=> Pyruvate + Ammonia (R00220, EC 4.3.1.19). Catalysed by threonine dehydratase: tdcB, ilvA.
- 2-Oxoglutarate <=> L-Glutamate. L-Alanine + 2-Oxoglutarate <=> Pyruvate + L-Glutamate (R00258, EC 2.6.1.2). Catalysed by alanine-synthesizing transaminase: alaA (ACG1VR_06860).
- O-Acetyl-L-serine => S-Sulfo-L-cysteine. O-Acetyl-L-serine + Thiosulfate <=> S-Sulfo-L-cysteine + Acetate (R03132, EC 2.5.1.144). Catalysed by S-sulfo-L-cysteine synthase (O-acetyl-L-serine-dependent): cysM (ACG1VR_06225).
- L-Histidinol => L-Histidine. L-Histidinol + 2 NAD+ + H2O <=> L-Histidine + 2 NADH + 2 H+ (R01158, EC 1.1.1.23). Catalysed by histidinol dehydrogenase: hisD (ACG1VR_07915).

Name of this pathway: Biosynthesis of amino acids - Cedecea davisae
KEGG pathway cdav01230
Class: Pathway map

[Modules complete in this genome]
- Histidine biosynthesis, PRPP => histidine (M00026)
- Citrate cycle, first carbon oxidation, oxaloacetate => 2-oxoglutarate (M00010)
- PRPP biosynthesis, ribose-5P => PRPP (M00005)
- Pentose phosphate pathway, non-oxidative phase, fructose-6P => ribose-5P (M00007)
- Lysine biosynthesis, succinyl-DAP pathway, aspartate => lysine (M00016)
- Isoleucine biosynthesis, threonine => 2-oxobutanoate => isoleucine (M00570)
